Pathway: Nucleotide metabolism - Geobacter sp. SVR
KEGG pathway gev01232
Organism: Geobacter sp. SVR (Prokaryotes > Bacteria > Thermodesulfobacteriota > Geobacter)
Derived from the reference map by orthology, which does not show that the pathway is active here.
Class: Pathway map

## Guanine ribonucleotide biosynthesis, IMP => GDP,GTP (module M00050, complete in this genome)
(1) IMP => Xanthosine 5'-phosphate. IMP + NAD+ + H2O <=> Xanthosine 5'-phosphate + NADH + H+ (R01130, EC 1.1.1.205). Catalysed by IMP dehydrogenase: guaB (GSVR_21310).
(2) Xanthosine 5'-phosphate => GMP. ATP + Xanthosine 5'-phosphate + Ammonia <=> AMP + Diphosphate + GMP (R01230, EC 6.3.5.2). Catalysed by GMP synthase (glutamine-hydrolysing): guaA (GSVR_21320). Alternatively: ATP + Xanthosine 5'-phosphate + L-Glutamine + H2O <=> AMP + Diphosphate + GMP + L-Glutamate (R01231, EC 6.3.5.2). Catalysed by GMP synthase (glutamine-hydrolysing): guaA.
(3) GMP <=> GDP. ATP + GMP <=> ADP + GDP (R00332, EC 2.7.4.8). Catalysed by guanylate kinase: gmk (GSVR_19040).
(4) GDP <=> GTP. ATP + GDP <=> ADP + GTP (R00330, EC 2.7.4.6). Catalysed by nucleoside-diphosphate kinase: ndk (GSVR_06560).

## Pyrimidine ribonucleotide biosynthesis, UMP => UDP/UTP,CDP/CTP (module M00052, complete in this genome)
(1) UMP <=> UDP. ATP + UMP <=> ADP + UDP (R00158, EC 2.7.4.22). Catalysed by uridylate kinase: pyrH (GSVR_29950).
(2) UDP <=> UTP. ATP + UDP <=> ADP + UTP (R00156, EC 2.7.4.6). Catalysed by nucleoside-diphosphate kinase: ndk.
(3) UTP => CTP. ATP + UTP + Ammonia <=> ADP + Orthophosphate + CTP (R00571, EC 6.3.4.2). Catalysed by CTP synthase: pyrG (GSVR_20460). Alternatively: ATP + UTP + L-Glutamine + H2O <=> ADP + Orthophosphate + CTP + L-Glutamate (R00573, EC 6.3.4.2). Catalysed by CTP synthase: pyrG.
(4) CTP <=> CDP. ATP + CDP <=> ADP + CTP (R00570, EC 2.7.4.6). Catalysed by nucleoside-diphosphate kinase: ndk.

## Adenine ribonucleotide biosynthesis, IMP => ADP,ATP (module M00049, complete in this genome)
(1) IMP => N6-(1,2-Dicarboxyethyl)-AMP. GTP + IMP + L-Aspartate <=> GDP + Orthophosphate + N6-(1,2-Dicarboxyethyl)-AMP (R01135, EC 6.3.4.4). Catalysed by adenylosuccinate synthase: purA (GSVR_39780).
(2) N6-(1,2-Dicarboxyethyl)-AMP => AMP. N6-(1,2-Dicarboxyethyl)-AMP <=> Fumarate + AMP (R01083, EC 4.3.2.2). Catalysed by adenylosuccinate lyase: GSVR_29810.
(3) AMP <=> ADP. ATP + AMP <=> 2 ADP (R00127, EC 2.7.4.3). Catalysed by adenylate kinase: adk (GSVR_13860).
(4) ADP <=> ATP. ATP + NDP <=> ADP + Nucleoside triphosphate (R00331, EC 2.7.4.6). Catalysed by nucleoside-diphosphate kinase: ndk.

## Deoxyribonucleotide biosynthesis, ADP/GDP/CDP/UDP => dATP/dGTP/dCTP/dUTP (module M00053, partly present)
(1) ADP => dADP. dADP + Thioredoxin disulfide + H2O <=> Thioredoxin + ADP (R02017, EC 1.17.4.1). Catalysed by ribonucleoside-diphosphate reductase alpha chain: nrdJ (GSVR_26330).
(2) dADP <=> dATP. ATP + dADP <=> ADP + dATP (R01137, EC 2.7.4.6). Catalysed by nucleoside-diphosphate kinase: ndk.
(3) New starting compound: GDP => dGDP. dGDP + Thioredoxin disulfide + H2O <=> GDP + Thioredoxin (R02019, EC 1.17.4.1). Catalysed by ribonucleoside-diphosphate reductase alpha chain: nrdJ.
(4) dGDP <=> dGTP. ATP + dGDP <=> ADP + dGTP (R01857, EC 2.7.4.6). Catalysed by nucleoside-diphosphate kinase: ndk.
(5) New starting compound: CDP => dCDP. dCDP + Thioredoxin disulfide + H2O <=> Thioredoxin + CDP (R02024, EC 1.17.4.1). Catalysed by ribonucleoside-diphosphate reductase alpha chain: nrdJ.
(6) dCDP <=> dCTP. ATP + dCDP <=> ADP + dCTP (R02326, EC 2.7.4.6). Catalysed by nucleoside-diphosphate kinase: ndk.
(7) New starting compound: UDP <=> dUDP. dUDP + Thioredoxin disulfide + H2O <=> Thioredoxin + UDP (R02018, EC 1.17.4.1). Catalysed by ribonucleoside-diphosphate reductase alpha chain: nrdJ.
(8) dUDP <=> dUTP. ATP + dUDP <=> ADP + dUTP (R02331, EC 2.7.4.6). Catalysed by nucleoside-diphosphate kinase: ndk.

## Pyrimidine deoxyribonucleotide biosynthesis, UDP => dTTP (module M00938, partly present)
(1) UDP <=> dUDP. Reaction R02018 (nrdJ), as in step 7 of module M00053.
(2) dUDP <=> dUTP. Reaction R02331 (ndk), as in step 8 of module M00053.
(3) dUTP => dUMP. dUTP + H2O <=> dUMP + Diphosphate (R02100, EC 3.6.1.23). Catalysed by dUTP diphosphatase: dut_1 (GSVR_20590), dut_2 (GSVR_23840).
(4) dUMP => dTMP. 5,10-Methylenetetrahydrofolate + dUMP + NADPH + H+ <=> Tetrahydrofolate + dTMP + NADP+ (R06613, EC 2.1.1.148). Catalysed by thymidylate synthase (FAD): thyX (GSVR_09130).
(5) dTMP => dTDP. ATP + dTMP <=> ADP + dTDP (R02094, EC 2.7.4.9). Catalysed by dTMP kinase: tmk (GSVR_21120).
(6) dTDP <=> dTTP. ATP + dTDP <=> ADP + dTTP (R02093, EC 2.7.4.6). Catalysed by nucleoside-diphosphate kinase: ndk.

## Adenine ribonucleotide degradation, AMP => Urate (module M00958, partly present)
(1) AMP => IMP. Reaction R00181. No gene is listed for this step.
(2) IMP => Inosine. IMP + H2O <=> Inosine + Orthophosphate (R01126, EC 3.1.3.5, 3.1.3.-). Catalysed by 5'/3'-nucleotidase: surE (GSVR_09320); GMP/IMP 5'-nucleotidase: GSVR_21470.
(3) From the substrate of step 1: AMP => Adenosine. AMP + H2O <=> Adenosine + Orthophosphate (R00183, EC 3.1.3.5). Catalysed by 5'/3'-nucleotidase: surE.
(4) Adenosine => Inosine. Adenosine + H2O <=> Inosine + Ammonia (R01560, EC 3.5.4.4). Catalysed by purine-nucleoside/S-methyl-5'-thioadenosine phosphorylase / adenosine deaminase: GSVR_00640.
(5) Inosine <=> Hypoxanthine. Inosine + Orthophosphate <=> Hypoxanthine + alpha-D-Ribose 1-phosphate (R01863, EC 2.4.2.1). Catalysed by purine-nucleoside/S-methyl-5'-thioadenosine phosphorylase / adenosine deaminase: GSVR_00640; purine/pyrimidine-nucleoside phosphorylase: GSVR_05780.
(6) Hypoxanthine => Xanthine. Reaction R01768 or R01769. No gene is listed for this step.
(7) Xanthine => Urate. Reaction R02103 or R02107. No gene is listed for this step.

## Guanine ribonucleotide degradation, GMP => Urate (module M00959, partly present)
(1) GMP => Guanosine. GMP + H2O <=> Guanosine + Orthophosphate (R01227, EC 3.1.3.5, 3.1.3.-). Catalysed by 5'/3'-nucleotidase: surE; GMP/IMP 5'-nucleotidase: GSVR_21470.
(2) Guanosine <=> Guanine. Guanosine + Orthophosphate <=> Guanine + alpha-D-Ribose 1-phosphate (R02147, EC 2.4.2.1). Catalysed by purine-nucleoside/S-methyl-5'-thioadenosine phosphorylase / adenosine deaminase: GSVR_00640; purine/pyrimidine-nucleoside phosphorylase: GSVR_05780.
(3) Guanine => Xanthine. Reaction R01676. No gene is listed for this step.
(4) Xanthine => Urate. Reaction R02103 or R02107. No gene is listed for this step.

## Further reactions
Adenine <=> AMP. AMP + Diphosphate <=> Adenine + 5-Phospho-alpha-D-ribose 1-diphosphate (R00190, EC 2.4.2.7). Catalysed by adenine phosphoribosyltransferase: apt (GSVR_09350).
Hypoxanthine => IMP. IMP + Diphosphate <=> Hypoxanthine + 5-Phospho-alpha-D-ribose 1-diphosphate (R01132, EC 2.4.2.8). Catalysed by hypoxanthine phosphoribosyltransferase: GSVR_07590, GSVR_10070.
GMP => IMP. IMP + Ammonia + NADP+ <=> GMP + NADPH + H+ (R01134, EC 1.7.1.7). Catalysed by GMP reductase: guaC (GSVR_13070).
dGTP => Deoxyguanosine. dGTP + H2O <=> Deoxyguanosine + Triphosphate (R01856, EC 3.1.5.1). Catalysed by dGTPase: GSVR_27880.
dGMP => Deoxyguanosine. dGMP + H2O <=> Deoxyguanosine + Orthophosphate (R01968, EC 3.1.3.5, 3.1.3.89). Catalysed by 5'/3'-nucleotidase: surE; 5'-deoxynucleotidase: GSVR_27850.
Guanine => GMP. GMP + Diphosphate <=> Guanine + 5-Phospho-alpha-D-ribose 1-diphosphate (R01229, EC 2.4.2.8). Catalysed by hypoxanthine phosphoribosyltransferase: GSVR_07590, GSVR_10070.
dGMP <=> dGDP. ATP + dGMP <=> ADP + dGDP (R02090, EC 2.7.4.8). Catalysed by guanylate kinase: gmk.
Uracil => UMP. UMP + Diphosphate <=> Uracil + 5-Phospho-alpha-D-ribose 1-diphosphate (R00966, EC 2.4.2.9). Catalysed by uracil phosphoribosyltransferase: upp (GSVR_40370); pyrimidine operon attenuation protein / uracil phosphoribosyltransferase: pyrR (GSVR_22620).
UMP => Uridine. UMP + H2O <=> Uridine + Orthophosphate (R00963, EC 3.1.3.5). Catalysed by 5'/3'-nucleotidase: surE.
Uridine <=> Uracil. Uridine + Orthophosphate <=> Uracil + alpha-D-Ribose 1-phosphate (R01876, EC 2.4.2.2). Catalysed by purine/pyrimidine-nucleoside phosphorylase: GSVR_05780.
CMP => Cytidine. CMP + H2O <=> Cytidine + Orthophosphate (R00511, EC 3.1.3.5). Catalysed by 5'/3'-nucleotidase: surE.
CMP <=> CDP. ATP + CMP <=> ADP + CDP (R00512, EC 2.7.4.25). Catalysed by CMP/dCMP kinase: cmk (GSVR_27740).
Cytidine <=> Cytosine. Cytidine + Orthophosphate <=> Cytosine + alpha-D-Ribose 1-phosphate (R02296, EC 2.4.2.2). Catalysed by purine/pyrimidine-nucleoside phosphorylase: GSVR_05780.
dCMP => dUMP. dCMP + H2O <=> dUMP + Ammonia (R01663, EC 3.5.4.12). Catalysed by dCMP deaminase: GSVR_20290.
dUMP => dUDP. ATP + dUMP <=> ADP + dUDP (R02098, EC 2.7.4.9). Catalysed by dTMP kinase: tmk.
dUMP => Deoxyuridine. dUMP + H2O <=> Deoxyuridine + Orthophosphate (R02102, EC 3.1.3.5, 3.1.3.89). Catalysed by 5'/3'-nucleotidase: surE; 5'-deoxynucleotidase: GSVR_27850.
dCMP => Deoxycytidine. dCMP + H2O <=> Deoxycytidine + Orthophosphate (R01664, EC 3.1.3.5, 3.1.3.89). Catalysed by 5'/3'-nucleotidase: surE; 5'-deoxynucleotidase: GSVR_27850.
dCMP <=> dCDP. ATP + dCMP <=> ADP + dCDP (R01665, EC 2.7.4.25). Catalysed by CMP/dCMP kinase: cmk.
dTMP => Thymidine. dTMP + H2O <=> Thymidine + Orthophosphate (R01569, EC 3.1.3.5, 3.1.3.89). Catalysed by 5'/3'-nucleotidase: surE; 5'-deoxynucleotidase: GSVR_27850.
Thymidine <=> Thymine. Thymidine + Orthophosphate <=> Thymine + 2-Deoxy-D-ribose 1-phosphate (R01570, EC 2.4.2.2). Catalysed by purine/pyrimidine-nucleoside phosphorylase: GSVR_05780.
dTTP => dTMP. dTTP + H2O <=> dTMP + Diphosphate (R11323, EC 3.6.1.9, 3.6.1.-). Catalysed by nucleoside triphosphate diphosphatase: mazG (GSVR_26250); nucleoside triphosphate pyrophosphatase: GSVR_06410.
Adenosine <=> Adenine. Adenosine + Orthophosphate <=> Adenine + alpha-D-Ribose 1-phosphate (R01561, EC 2.4.2.1). Catalysed by purine-nucleoside/S-methyl-5'-thioadenosine phosphorylase / adenosine deaminase: GSVR_00640; purine/pyrimidine-nucleoside phosphorylase: GSVR_05780.
Xanthine => Xanthosine 5'-phosphate. Xanthosine 5'-phosphate + Diphosphate <=> Xanthine + 5-Phospho-alpha-D-ribose 1-diphosphate (R02142, EC 2.4.2.8). Catalysed by hypoxanthine phosphoribosyltransferase: GSVR_07590, GSVR_10070.
Xanthosine 5'-phosphate => Xanthosine. Xanthosine 5'-phosphate + H2O <=> Xanthosine + Orthophosphate (R02719, EC 3.1.3.5). Catalysed by 5'/3'-nucleotidase: surE.
Xanthosine <=> Xanthine. Xanthosine + Orthophosphate <=> Xanthine + alpha-D-Ribose 1-phosphate (R02297, EC 2.4.2.1). Catalysed by purine/pyrimidine-nucleoside phosphorylase: GSVR_05780.
ATP => AMP. ATP + H2O <=> AMP + Diphosphate (R00087, EC 3.6.1.9). Catalysed by nucleoside triphosphate diphosphatase: mazG.
ATP => dATP. dATP + Thioredoxin disulfide + H2O <=> ATP + Thioredoxin (R02014, EC 1.17.4.2). Catalysed by ribonucleoside-triphosphate reductase (thioredoxin): rtpR (GSVR_23820).
ATP => dATP. ATP + Formate <=> dATP + CO2 + H2O (R11634, EC 1.1.98.6). Catalysed by ribonucleoside-triphosphate reductase (formate): GSVR_15110.
GTP => GMP. GTP + H2O <=> GMP + Diphosphate (R00426, EC 3.6.1.9). Catalysed by nucleoside triphosphate diphosphatase: mazG.
GTP => dGTP. dGTP + Thioredoxin disulfide + H2O <=> GTP + Thioredoxin (R02020, EC 1.17.4.2). Catalysed by ribonucleoside-triphosphate reductase (thioredoxin): rtpR.
GTP => dGTP. GTP + Formate <=> dGTP + CO2 + H2O (R11633, EC 1.1.98.6). Catalysed by ribonucleoside-triphosphate reductase (formate): GSVR_15110.
UTP => UMP. UTP + H2O <=> UMP + Diphosphate (R00662, EC 3.6.1.9, 3.6.1.-). Catalysed by nucleoside triphosphate diphosphatase: mazG; nucleoside triphosphate pyrophosphatase: GSVR_06410; UTP pyrophosphatase: GSVR_28950.
UTP => dUTP. dUTP + Thioredoxin disulfide + H2O <=> UTP + Thioredoxin (R02023, EC 1.17.4.2). Catalysed by ribonucleoside-triphosphate reductase (thioredoxin): rtpR.
UTP => dUTP. UTP + Formate <=> dUTP + CO2 + H2O (R11635, EC 1.1.98.6). Catalysed by ribonucleoside-triphosphate reductase (formate): GSVR_15110.
CTP => CMP. CTP + H2O <=> CMP + Diphosphate (R00515, EC 3.6.1.9, 3.6.1.-). Catalysed by nucleoside triphosphate diphosphatase: mazG; nucleoside triphosphate pyrophosphatase: GSVR_06410.
CTP => dCTP. dCTP + Thioredoxin disulfide + H2O <=> CTP + Thioredoxin (R02022, EC 1.17.4.2). Catalysed by ribonucleoside-triphosphate reductase (thioredoxin): rtpR.
CTP => dCTP. CTP + Formate <=> dCTP + CO2 + H2O (R11636, EC 1.1.98.6). Catalysed by ribonucleoside-triphosphate reductase (formate): GSVR_15110.
XTP => Xanthosine 5'-phosphate. XTP + H2O <=> Xanthosine 5'-phosphate + Diphosphate (R02720, EC 3.6.1.66). Catalysed by XTP/dITP diphosphohydrolase: GSVR_25470.
dIDP <=> dITP. ATP + dIDP <=> ADP + dITP (R03530, EC 2.7.4.6). Catalysed by nucleoside-diphosphate kinase: ndk.
dITP => 2'-Deoxyinosine 5'-phosphate. dITP + H2O <=> 2'-Deoxyinosine 5'-phosphate + Diphosphate (R03531, EC 3.6.1.66). Catalysed by XTP/dITP diphosphohydrolase: GSVR_25470.
2'-Deoxyinosine 5'-phosphate => Deoxyinosine. 2'-Deoxyinosine 5'-phosphate + H2O <=> Deoxyinosine + Orthophosphate (R12958, EC 3.1.3.5, 3.1.3.89). Catalysed by 5'/3'-nucleotidase: surE; 5'-deoxynucleotidase: GSVR_27850.
IDP <=> ITP. ATP + IDP <=> ADP + ITP (R00722, EC 2.7.4.6). Catalysed by nucleoside-diphosphate kinase: ndk.
dAMP <=> dADP. ATP + dAMP <=> ADP + dADP (R01547, EC 2.7.4.3). Catalysed by adenylate kinase: adk.
dAMP => Deoxyadenosine. dAMP + H2O <=> Deoxyadenosine + Orthophosphate (R02088, EC 3.1.3.5, 3.1.3.89). Catalysed by 5'/3'-nucleotidase: surE; 5'-deoxynucleotidase: GSVR_27850.

## Modules complete in this genome
Adenine ribonucleotide biosynthesis, IMP => ADP,ATP (M00049)
Guanine ribonucleotide biosynthesis, IMP => GDP,GTP (M00050)
Pyrimidine ribonucleotide biosynthesis, UMP => UDP/UTP,CDP/CTP (M00052)
